(-)-dehydrodiconiferyl alcohol degradation in an organism or community that the file does not name
Subsystem of ecoli_k12_genome (kshitijtandon/fisabio-gapseq-workshop), a genome-scale metabolic model of an organism or community that the file does not name. It holds 5 reactions and 8 genes.

1. Benzaldehyde:NAD+ oxidoreductase (rxn01032_c0), EC 1.2.1.29
   H2O + NAD + Benzaldehyde ⇌ 2 H+ + NADH + Benzoate  (cytosol)
   Genes: NP_414846.1 or NP_415816.1 or NP_415903.4 or NP_415933.1 or NP_415961.1 or NP_416042.2 or NP_417147.1 or NP_418045.4
   KEGG R01419, R01486; MetaNetX MNXR96365

2. Gentisate aldehyde:NAD+ oxidoreductase (rxn01918_c0), EC 1.2.1.29
   H2O + NAD + Gentisate aldehyde ⇌ 2 H+ + NADH + Gentisate  (cytosol)
   Genes: NP_414846.1 or NP_415816.1 or NP_415903.4 or NP_415933.1 or NP_415961.1 or NP_416042.2 or NP_417147.1 or NP_418045.4
   KEGG R02655; MetaNetX MNXR105348

3. 4-Hydroxyphenylacetaldehyde:NAD+ oxidoreductase (rxn01943_c0), EC 1.2.1.5
   H2O + NAD + 4-Hydroxyphenylacetaldehyde ⇌ 2 H+ + NADH + 4-Hydroxyphenylacetate  (cytosol)
   Genes: NP_414846.1 or NP_415816.1 or NP_415903.4 or NP_415933.1 or NP_415961.1 or NP_416042.2 or NP_417147.1 or NP_418045.4
   MetaNetX MNXR95004

4. 3,4-Dihydroxyphenylacetaldehyde:NAD+ oxidoreductase (rxn02364_c0), EC 1.2.1.5
   H2O + NAD + Protocatechuatealdehyde ⇌ 2 H+ + NADH + Homoprotocatechuate  (cytosol)
   Genes: NP_414846.1 or NP_415816.1 or NP_415903.4 or NP_415933.1 or NP_415961.1 or NP_416042.2 or NP_417147.1 or NP_418045.4
   KEGG R03300; MetaNetX MNXR94831

5. p-cumic aldehyde:NAD+ oxidoreductase (rxn03550_c0), EC 1.2.1.29
   H2O + NAD + Cuminaldehyde ⇌ 2 H+ + NADH + p-Cumate  (cytosol)
   Genes: NP_414846.1 or NP_415816.1 or NP_415903.4 or NP_415933.1 or NP_415961.1 or NP_416042.2 or NP_417147.1 or NP_418045.4
   KEGG R05235; MetaNetX MNXR109411